One subsystem of 1395125.3 (emmamglass/ProbioticsAndWomensHealth), a genome-scale metabolic model of Segatella salivae F0493: 11 reactions and 16 genes.
The model file names no subsystems; reactions are grouped by the subsystem or pathway that their identifiers have in BiGG, VMH, KEGG or MetaCyc, so a group may be only a fragment of its pathway.
Gene identifiers with a prefix, such as same:SAMCFNEI73_pC1570, appear to be sequence matches in KEGG and can belong to other species.

- L-Alanine + Glyoxalate <=> Pyruvate + Glycine in the cytosol. Alanine--Glyoxylate Aminotransferase (EC 2.6.1.44), encoded by same:SAMCFNEI73_pC1570.
- H2O + NAD + L-Alanine <=> NADH + NH3 + Pyruvate + H+ in the cytosol. L-Alanine:NAD+ oxidoreductase (deaminating) (EC 1.4.1.1), encoded by poc:NCTC13071_00914.
- L-Argininosuccinate <=> L-Arginine + Fumarate in the cytosol. 2-(Nomega-L-arginino)succinate arginine-lyase (fumarate-forming) (EC 4.3.2.1), encoded by tpz:Tph_c25420.
- L-Aspartate <=> NH3 + Fumarate in the cytosol. L-Aspartate ammonia-lyase (EC 3.5.1.38, 4.3.1.1), encoded by poc:NCTC13071_00709.
- H2O + NADP + L-Glutamate <=> 2-Oxoglutarate + NADPH + NH3 + H+ in the cytosol. Glutamate Dehydrogenase 2 (EC 1.4.1.3, 1.4.1.4), encoded by poc:NCTC13071_01873 or mbj:KQ51_01037 or poc:NCTC13071_02281 or poc:NCTC13071_01678.
- 2-Oxoglutarate + L-Aspartate <=> L-Glutamate + Oxaloacetate in the cytosol. 2-oxoglutarate-glutamate aminotransferase (EC 2.6.1.1), encoded by poc:NCTC13071_02327 or poc:NCTC13071_01799.
- ATP + NH3 + L-Glutamate => ADP + Phosphate + L-Glutamine + H+ in the cytosol. Glutamate-Ammonia Ligase (EC 6.3.1.2), encoded by poc:NCTC13071_00598.
- H2O + L-Glutamine => NH3 + L-Glutamate in the cytosol. GLUN (EC 3.5.1.2, 3.5.1.38, 6.3.5.4), encoded by poc:NCTC13071_01779 or poc:NCTC13071_01778 or haxi:HAALTHF_04080n.
- NADP + 2 L-Glutamate <=> NADPH + 2-Oxoglutarate + L-Glutamine + H+ in the cytosol. GOGAT (EC 1.4.1.13), encoded by poc:NCTC13071_02281 or poc:NCTC13071_01678.
- ATP + NH3 + L-Aspartate => L-Asparagine + PPi + AMP + 2 H+ in the cytosol. L-Aspartate:ammonia ligase (AMP-forming) (EC 6.3.1.1, 6.3.5.4), encoded by poc:NCTC13071_00319.
- H2O + L-Asparagine => NH3 + L-Aspartate in the cytosol. ASNN (EC 3.5.1.1, 3.5.1.38), encoded by poc:NCTC13071_01794.

Subsystem: Alanine, aspartate and glutamate metabolism